One subsystem of Alcanivorax-pacificus (paromita98/RECONSTRUCTION-OF-GENOME-SCALE-METABOLIC-MODEL), a genome-scale metabolic model of Isoalcanivorax pacificus: 33 reactions and 6 genes.

1. NAD+ phosphohydrolase, EC 3.6.1.23, 3.6.1.9, 3.6.1.19
   H2O + NAD -> 2 H+ + AMP + Nicotinamide ribonucleotide  (cytosol)
   Genes: NZ_CP004387_1_87064_86627

2. ATP:2'-deoxy-5-hydroxymethylcytidine-5'-diphosphate phosphotransferase, EC 2.7.4.6
   ATP + 2'-Deoxy-5-hydroxymethylcytidine-5'-diphosphate <-> ADP + 2'-Deoxy-5-hydroxymethylcytidine-5'-triphosphate  (cytosol)
   Genes: NZ_CP004387_1_794327_794755

3. ATP:UDP phosphotransferase, EC 2.7.4.6
   ATP + UDP <-> ADP + UTP  (cytosol)
   Genes: NZ_CP004387_1_794327_794755

4. Uridine triphosphate pyrophosphohydrolase, EC 3.6.1.23, 3.6.1.9, 3.6.1.19
   H2O + UTP -> PPi + 2 H+ + UMP  (cytosol)
   Genes: NZ_CP004387_1_87064_86627

5. FAD nucleotidohydrolase, EC 3.6.1.23, 3.6.1.9, 3.6.1.19
   H2O + FAD -> 2 H+ + AMP + FMN  (cytosol)
   Genes: NZ_CP004387_1_87064_86627

6. TMDSf, EC 2.1.1.45
   5-10-Methylenetetrahydrofolate + dUMP + FMNH2 <-> H+ + FMN + Tetrahydrofolate + dTMP  (cytosol)
   Genes: NZ_CP004387_1_239327_240157

7. ATP:dTMP phosphotransferase, EC 2.7.4.12, 2.7.4.13, 2.7.4.9
   H+ + ATP + dTMP <-> ADP + dTDP  (cytosol)
   Genes: NZ_CP004387_1_1883218_1883832 or NZ_CP004387_1_64233_63628

8. ATP:dTDP phosphotransferase, EC 2.7.4.6
   ATP + dTDP <-> ADP + TTP  (cytosol)
   Genes: NZ_CP004387_1_794327_794755

9. UDP-glucose glucophosphohydrolase, EC 3.6.1.23, 3.6.1.9, 3.6.1.19
   H2O + UDP-glucose -> 2 H+ + UMP + Glucose-1-phosphate  (cytosol)
   Genes: NZ_CP004387_1_87064_86627

10. ATP:GDP phosphotransferase, EC 2.7.4.6
   ATP + GDP <-> ADP + GTP  (cytosol)
   Genes: NZ_CP004387_1_794327_794755

11. ATP:nucleoside-diphosphate phosphotransferase, EC 2.7.4.6
   ATP + NDP <-> ADP + NTP  (cytosol)
   Genes: NZ_CP004387_1_794327_794755

12. GTP diphosphohydrolase (diphosphate-forming), EC 3.6.1.23, 3.6.1.9, 3.6.1.19
   H2O + GTP -> PPi + 2 H+ + GMP  (cytosol)
   Genes: NZ_CP004387_1_87064_86627

13. 3'-phosphoadenylyl-sulfate sulfohydrolase, EC 3.6.1.23, 3.6.1.9, 3.6.1.19
   H2O + 3-phosphoadenylylsulfate -> 2 H+ + Adenosine 3-5-bisphosphate + Sulfate  (cytosol)
   Genes: NZ_CP004387_1_87064_86627

14. ATP:CDP phosphotransferase, EC 2.7.4.6
   ATP + CDP <-> ADP + CTP  (cytosol)
   Genes: NZ_CP004387_1_794327_794755

15. CTP aminohydrolase, EC 3.5.4.13
   H2O + H+ + CTP -> NH3 + UTP  (cytosol)
   Genes: NZ_CP004387_1_2631942_2631376

16. ATP:IDP phosphotransferase, EC 2.7.4.6
   ATP + IDP <-> ADP + ITP  (cytosol)
   Genes: NZ_CP004387_1_794327_794755

17. Inosine 5'-triphosphate pyrophosphohydrolase, EC 3.6.1.23, 3.6.1.9, 3.6.1.19
   H2O + ITP -> PPi + 2 H+ + IMP  (cytosol)
   Genes: NZ_CP004387_1_87064_86627

18. ATP:dADP phosphotransferase, EC 2.7.4.6
   ATP + dADP <-> ADP + dATP  (cytosol)
   Genes: NZ_CP004387_1_794327_794755

19. ATP:dGDP phosphotransferase, EC 2.7.4.6
   ATP + dGDP <-> ADP + dGTP  (cytosol)
   Genes: NZ_CP004387_1_794327_794755

20. 2'-Deoxyguanosine 5'-triphosphate diphosphohydrolase, EC 3.6.1.23, 3.6.1.9, 3.6.1.19
   H2O + dGTP -> PPi + 2 H+ + dGMP  (cytosol)
   Genes: NZ_CP004387_1_87064_86627

21. ATP:dCDP phosphotransferase, EC 2.7.4.6
   ATP + dCDP <-> ADP + dCTP  (cytosol)
   Genes: NZ_CP004387_1_794327_794755

22. dCTP aminohydrolase, EC 3.5.4.13
   H2O + H+ + dCTP -> NH3 + dUTP  (cytosol)
   Genes: NZ_CP004387_1_2631942_2631376

23. dUTP nucleotidohydrolase, EC 3.6.1.23, 3.6.1.9, 3.6.1.19
   H2O + dUTP -> PPi + 2 H+ + dUMP  (cytosol)
   Genes: NZ_CP004387_1_87064_86627

24. ATP:dUMP phosphotransferase, EC 2.7.4.12, 2.7.4.13, 2.7.4.9
   H+ + ATP + dUMP <-> ADP + dUDP  (cytosol)
   Genes: NZ_CP004387_1_1883218_1883832

25. ATP:dUDP phosphotransferase, EC 2.7.4.6
   ATP + dUDP <-> ADP + dUTP  (cytosol)
   Genes: NZ_CP004387_1_794327_794755

26. 5,10-Methylenetetrahydrofolate:dUMP C-methyltransferase, EC 2.1.1.45
   5-10-Methylenetetrahydrofolate + dUMP -> Dihydrofolate + dTMP  (cytosol)
   Genes: NZ_CP004387_1_239327_240157

27. XTP pyrophosphohydrolase, EC 3.6.1.23, 3.6.1.9, 3.6.1.19
   H2O + XTP -> PPi + 2 H+ + XMP  (cytosol)
   Genes: NZ_CP004387_1_87064_86627

28. Deamino-NAD+ nucleotidohydrolase, EC 3.6.1.23, 3.6.1.9, 3.6.1.19
   H2O + Deamido-NAD -> 2 H+ + AMP + Nicotinate ribonucleotide  (cytosol)
   Genes: NZ_CP004387_1_87064_86627

29. Dephospho-CoA nucleotidohydrolase, EC 3.6.1.23, 3.6.1.9, 3.6.1.19
   H2O + Dephospho-CoA -> 2 H+ + AMP + Phosphopantetheine  (cytosol)
   Genes: NZ_CP004387_1_87064_86627

30. ATP:dIDP phosphotransferase, EC 2.7.4.6
   ATP + dIDP <-> ADP + dITP  (cytosol)
   Genes: NZ_CP004387_1_794327_794755

31. 2'-Deoxyinosine-5'-triphosphate pyrophosphohydrolase, EC 3.6.1.23, 3.6.1.9, 3.6.1.19
   H2O + dITP -> PPi + 2 H+ + dIMP  (cytosol)
   Genes: NZ_CP004387_1_87064_86627

32. Dinucleotide nucleotidohydrolase, EC 3.6.1.23, 3.6.1.9, 3.6.1.19
   H2O + Dinucleotide -> 2 Mononucleotide  (cytosol)
   Genes: NZ_CP004387_1_87064_86627

33. inosine triphosphate pyrophosphatase, EC 3.6.1.23, 3.6.1.9, 3.6.1.19
   H2O + 6-Thioinosine-5'-triphosphate -> PPi + H+ + 6-Thioinosine 5'-monophosphate  (cytosol)
   Genes: NZ_CP004387_1_87064_86627

Genes: NZ_CP004387_1_87064_86627, NZ_CP004387_1_794327_794755, NZ_CP004387_1_2631942_2631376, NZ_CP004387_1_1883218_1883832, NZ_CP004387_1_64233_63628, NZ_CP004387_1_239327_240157

Subsystem: pyrimidine deoxyribonucleotides de novo biosynthesis II